Phenylalanine, tyrosine and tryptophan biosynthesis in Anaerobutyricum hallii
Subsystem of 39488.252 (emmamglass/ProbioticsAndWomensHealth), a genome-scale metabolic model of Anaerobutyricum hallii. It holds 22 reactions and 32 genes.
The model file names no subsystems; reactions are grouped by the subsystem or pathway that their identifiers have in BiGG, VMH, KEGG or MetaCyc, so a group may be only a fragment of its pathway.
The model names genes by KEGG entries, such as ehl:EHLA_0039. These are probably homologs, not this organism's own genes.

- Phosphoenolpyruvate + D-Erythrose4-phosphate + H2O -> DAHP + Phosphate in the cytosol. Dahpsyn-Rxn.N (EC 2.5.1.54, 4.1.2.15), encoded by ehl:EHLA_0039.
- DAHP -> 5-Dehydroquinate + Phosphate in the cytosol. 3-Dehydroquinate-Synthase-Rxn.D (EC 4.2.3.4), encoded by bprl:CL2_07540.
- Quinate + NADP <-> NADPH + H+ + 5-Dehydroquinate in the cytosol. L-quinate:NADP+ 3-oxidoreductase (EC 1.1.1.282), encoded by ehl:EHLA_0534.
- Quinate + NAD <-> 5-Dehydroquinate + NADH + H+ in the cytosol. L-Quinate:Nad+ 3-Oxidoreductase (EC 1.1.1.24, 1.1.1.282), encoded by ehl:EHLA_0534.
- 5-Dehydroquinate <-> H2O + 3-Dehydroshikimate in the cytosol. 3-DEHYDROQUINATE-DEHYDRATASE-RXN (EC 4.2.1.10), encoded by ehl:EHLA_0527.
- Shikimate + NADP <-> 3-Dehydroshikimate + NADPH + H+ in the cytosol. Shikimate 5-Dehydrogenase (EC 1.1.1.25, 1.1.1.282), encoded by ptp:RCA23_c30470 or psab:PSAB_03830 or ehl:EHLA_0534 or ehl:EHLA_0266 or ehl:EHLA_0526.
- NAD + Shikimate <-> NADH + H+ + 3-Dehydroshikimate in the cytosol. shikimate:NAD+ 3-oxidoreductase (EC 1.1.1.-, 1.1.1.282), encoded by ehl:EHLA_0534.
- Pretyrosine + H+ -> L-Phenylalanine + H2O + CO2 in the cytosol. L-Arogenate hydro-lyase (decarboxylating) (EC 4.2.1.51, 4.2.1.91), encoded by mmes:MMSR116_04655 or ehl:EHLA_1163 or alq:C7Y71_000395 or raq:Rahaq2_4188 or ehl:EHLA_1305 or vsa:VSAL_I1534.
- Oxaloacetate + Pretyrosine <-> L-Aspartate + Prephenate in the cytosol. L-arogenate:2-oxoglutarate aminotransferase (EC 2.6.1.57, 2.6.1.78), encoded by mdv:C5Q96_00430.
- Prephenate + H+ -> Phenylpyruvate + H2O + CO2 in the cytosol. Prephenate Dehydratase (EC 4.2.1.51, 4.2.1.91), encoded by mmes:MMSR116_04655 or ehl:EHLA_1163 or alq:C7Y71_000395 or raq:Rahaq2_4188 or ehl:EHLA_1305 or vsa:VSAL_I1534.
- NAD + Prephenate -> NADH + CO2 + p-hydroxyphenylpyruvate in the cytosol. Prephenate Dehydrogenase (EC 1.3.1.12), encoded by ehl:EHLA_1032.
- ATP + Shikimate <-> 3-phosphoshikimate + ADP + H+ in the cytosol. ATP:shikimate 3-phosphotransferase (EC 2.7.1.71), encoded by ehl:EHLA_0525 or ehl:EHLA_1884.
- Phosphoenolpyruvate + 3-phosphoshikimate -> Phosphate + 5-O--1-Carboxyvinyl-3-phosphoshikimate in the cytosol. 3-Phosphoshikimate 1-Carboxyvinyltransferase (EC 2.5.1.19), encoded by ehl:EHLA_1031.
- 5-O--1-Carboxyvinyl-3-phosphoshikimate -> Phosphate + Chorismate in the cytosol. Chorismate Synthase (EC 4.2.3.5), encoded by brv:CFK39_00005 or ehl:EHLA_1798.
- Chorismate -> Prephenate in the cytosol. Chorismate Mutase (EC 5.4.99.5), encoded by ehl:EHLA_1163 or ehl:EHLA_1305 or ehl:EHLA_1035.
- L-Glutamine + Chorismate -> Pyruvate + L-Glutamate + H+ + Anthranilate in the cytosol. ANS (EC 4.1.3.27), encoded by rix:RO1_10690 or ehl:EHLA_0991.
- Anthranilate + PRPP -> N-5-phosphoribosyl-anthranilate + PPi + H+ in the cytosol. ANPRT (EC 2.4.2.18), encoded by daa:AKL17_1428 or ehl:EHLA_1806.
- N-5-phosphoribosyl-anthranilate <-> 1-(2-carboxyphenylamino)-1-deoxyribulose 5-phosphate in the cytosol. Pra Isomerase (EC 5.3.1.24), encoded by ehl:EHLA_0993.
- 1-(2-carboxyphenylamino)-1-deoxyribulose 5-phosphate + H+ -> Indoleglycerol phosphate + H2O + CO2 in the cytosol. 1-(2-Carboxyphenylamino)-1-deoxy-D-ribulose-5-phosphate (EC 4.1.1.48), encoded by ehl:EHLA_0992 or dey:HYN24_12705.
- Indoleglycerol phosphate <-> indol + Glyceraldehyde3-phosphate in the cytosol. (1S,2R)-1-C-(Indol-3-Yl)Glycerol 3-Phosphate D-Glyceraldehyde-3-Phosphate-Lyase (EC 4.1.2.8, 4.2.1.20), encoded by ehl:EHLA_0995 or ehl:EHLA_0994 or ehl:EHLA_2865.
- L-Serine + indol -> L-Tryptophan + H2O in the cytosol. L-Serine hydro-lyase (adding indoleglycerol-phosphate) (EC 4.2.1.122, 4.2.1.20), encoded by ehl:EHLA_0995 or ehl:EHLA_0994 or ehl:EHLA_2865.
- NH3 + Chorismate -> H2O + Pyruvate + H+ + Anthranilate in the cytosol. Chorismate Pyruvate-Lyase (Amino-Accepting; Anthranilate-Forming) (EC 4.1.3.27), encoded by rix:RO1_10690 or ehl:EHLA_0991.